Amino acids and related molecules in an organism or community that the file does not name
Subsystem of SRR9205905.asm1 (Gibbons-Lab/2021_microbiome_course_data), a genome-scale metabolic model of an organism or community that the file does not name. It holds 17 reactions and 12 genes.
The model file names no subsystems; reactions are grouped by the subsystem or pathway that their identifiers have in BiGG, VMH, KEGG or MetaCyc, so a group may be only a fragment of its pathway.

- Acetyl-CoA + H2O + 2,3,4,5-Tetrahydrodipicolinate ⇌ N Acetyl L 2 amino 6 oxopimelate + CoA in the cytosol. Tetrahydrodipicolinate acetyltransferase (EC 2.3.1.-, 2.3.1.89), encoded by k141_22_28. Rhea 13085, 13086; KEGG R04364; MetaNetX MNXR95864.
- N Acetyl L 2 amino 6 oxopimelate + L-Glutamate → N6 Acetyl LL 2 6 diaminopimelate + 2-Oxoglutarate in the cytosol. Acetyl L L diaminopimelate aminotransferase, encoded by k141_21_217. MetaNetX MNXR95903.
- N6 Acetyl LL 2 6 diaminopimelate + H2O ⇌ LL-2,6-Diaminoheptanedioate + Acetate in the cytosol. N6 acetyl LL 2 6 diaminoheptanedioate amidohydrolase, no gene assigned. MetaNetX MNXR95477.
- L-Glutamate + 3-(Imidazol-4-yl)-2-oxopropyl phosphate ⇌ 2-Oxoglutarate + L-Histidinol phosphate in the cytosol. Histidinol phosphate transaminase (EC 2.6.1.9), encoded by k141_45_263. Rhea 23744, 23745; KEGG R03243; MetaNetX MNXR95852.
- (R)-2,3-Dihydroxy-3-methylpentanoate → R 2 Oxo 3 methylpentanoate + H2O in the cytosol. Dihydroxy acid dehydratase  2 3 dihydroxy 3 methylpentanoate, encoded by k141_56_296. MetaNetX MNXR97360.
- H2O + L-Isoleucine + NAD+ ⇌ R 2 Oxo 3 methylpentanoate + H+ + NADH + Ammonium in the cytosol. Isoleucine dehydrogenase (EC 1.4.1.20, 1.4.1.9), no gene assigned. MetaNetX MNXR100816.
- 3-Hydroxy-2-methylpropanoate + NAD+ → 2-Methyl-3-oxopropanoate + H+ + NADH in the cytosol. 3 hydroxyisobutyrate dehydrogenase, no gene assigned. MetaNetX MNXR100632.
- L-Glutamine + 5-[(5-phospho-1-deoxyribulos-1-ylamino)methylideneamino]-1-(5-phosphoribosyl)imidazole-4-carboxamide → 5-Amino-1-(5-Phospho-D-ribosyl)imidazole-4-carboxamide + D-erythro-1-(Imidazol-4-yl)glycerol 3-phosphate + L-Glutamate + H+ in the cytosol. Imidazole glycerol 3 phosphate synthase (EC 2.4.2.-, 4.1.3.-), encoded by k141_45_130 or (k141_45_130 and k141_45_132). Rhea 24793, 24794; KEGG R04558; MetaNetX MNXR100811.
- 4-Imidazolone-5-propanoate + H2O → N-Formimidoyl-L-glutamate in the cytosol. Imidazolonepropionase (EC 3.5.2.7), encoded by k141_25_12. Rhea 23660, 23661; KEGG R02288; MetaNetX MNXR100896.
- L Methionine S oxide + Reduced thioredoxin → H2O + L-Methionine + Oxidized thioredoxin in the cytosol. L methionine S oxide reductase  trdrd (EC 1.8.4.13, 1.8.4.14), encoded by k141_56_124. KEGG R02025; MetaNetX MNXR101484.
- Hydrogen peroxide + L-Methionine → H2O + L methionine R oxide in the cytosol. L methionine R oxide  H2O2, encoded by k141_56_124. MetaNetX MNXR101486.
- L methionine R oxide + Reduced thioredoxin → H2O + L-Methionine + Oxidized thioredoxin in the cytosol. L methionine R oxide reductase  trdrd, encoded by k141_56_124. MetaNetX MNXR101485.
- H2O + 1-(5-Phosphoribosyl)-AMP → 1-(5-Phosphoribosyl)-5-[(5-phosphoribosylamino)methylideneamino]imidazole-4-carboxamide in the cytosol. Phosphoribosyl AMP cyclohydrolase (EC 3.5.4.19), encoded by k141_45_129. Rhea 20049, 20050; KEGG R04037; MetaNetX MNXR103154.
- H2O + S-Ribosyl-L-homocysteine → L-Homocysteine + D-Ribose in the cytosol. 5 deoxyribos 5 ylhomocysteinase (EC 4.4.1.21), no gene assigned. MetaNetX MNXR104027.
- Methanethiol + O-Succinyl-L-homoserine → H+ + L-Methionine + Succinate in the cytosol. O succinylhomoserine lyase  methanethiol (EC 4.2.99.9), encoded by k141_56_100. MetaNetX MNXR104383.
- L-Cysteine + H2O → Hydrogen sulfide + Ammonium + Pyruvate in the cytosol. Tryptophanase  L cysteine (EC 4.4.1.1, 4.4.1.28, 4.4.1.8), encoded by k141_49_26. Rhea 24931, 24932; KEGG R00782; MetaNetX MNXR96994.
- 2-keto-4-methylthiobutyrate + L-Aspartate → L-Methionine + Oxaloacetate in the cytosol. 2 keto 4 methylthiobutyrate transamination, encoded by k141_37_26. MetaNetX MNXR105129.

Genes: k141_22_28, k141_21_217, k141_56_296, k141_45_263, k141_45_130, k141_45_132, k141_25_12, k141_56_124, k141_45_129, k141_56_100, k141_49_26, k141_37_26